One subsystem of model_modified (SysBioChalmers/EnzymeConstrained_humanModels), a genome-scale metabolic model of Homo sapiens: 55 reactions and 6 genes.

1. Long-Chain-Fatty-Acid Coenzyme A Ligase, EC 6.2.1.3
   AMP + lauroyl-CoA + PPi <-> ATP + CoA + lauric acid  (endoplasmic reticulum)
   Genes: ACSL4 or ACSL3 or SLC27A2 or ACSL1 or ACSL5

2. Long-Chain-Fatty-Acid Coenzyme A Ligase, EC 6.2.1.3
   AMP + PPi + tridecanoyl-CoA <-> ATP + CoA + tridecylic acid  (endoplasmic reticulum)
   Genes: ACSL4 or ACSL3 or SLC27A2 or ACSL1 or ACSL5

3. Long-Chain-Fatty-Acid Coenzyme A Ligase, EC 6.2.1.3
   AMP + myristoyl-CoA + PPi <-> ATP + CoA + myristic acid  (endoplasmic reticulum)
   Genes: ACSL4 or ACSL3 or SLC27A2 or ACSL1 or ACSL5

4. Long-Chain-Fatty-Acid Coenzyme A Ligase, EC 6.2.1.3
   5-tetradecenoyl-CoA + AMP + PPi <-> ATP + CoA + physeteric acid  (endoplasmic reticulum)
   Genes: ACSL4 or ACSL3 or SLC27A2 or ACSL1 or ACSL5

5. Long-Chain-Fatty-Acid Coenzyme A Ligase, EC 6.2.1.3
   (9E)-tetradecenoic acid + ATP + CoA <-> (9E)-tetradecenoyl-CoA + AMP + PPi  (endoplasmic reticulum)
   Genes: ACSL4 or ACSL3 or SLC27A2 or ACSL1 or ACSL5

6. Long-Chain-Fatty-Acid Coenzyme A Ligase, EC 6.2.1.3
   (7Z)-tetradecenoic acid + ATP + CoA <-> (7Z)-tetradecenoyl-CoA + AMP + PPi  (endoplasmic reticulum)
   Genes: ACSL4 or ACSL3 or SLC27A2 or ACSL1 or ACSL5

7. Long-Chain-Fatty-Acid Coenzyme A Ligase, EC 6.2.1.3
   AMP + pentadecanoyl-CoA + PPi <-> ATP + CoA + pentadecylic acid  (endoplasmic reticulum)
   Genes: ACSL4 or ACSL3 or SLC27A2 or ACSL1 or ACSL5

8. HMR_2949, EC 6.2.1.3
   AMP + palmitoyl-CoA + PPi <-> ATP + CoA + palmitate  (endoplasmic reticulum)
   Genes: ACSL4 or ACSL3 or SLC27A2 or ACSL1 or ACSL5
   Evidence: PMID 8584017, 10548543, 17379924, 17681178

9. Long-Chain-Fatty-Acid Coenzyme A Ligase, EC 6.2.1.3
   7-hexadecenoyl-CoA + AMP + PPi <-> 7-palmitoleic acid + ATP + CoA  (endoplasmic reticulum)
   Genes: ACSL4 or ACSL3 or SLC27A2 or ACSL1 or ACSL5

10. HMR_2952, EC 6.2.1.3
   AMP + palmitoleoyl-CoA + PPi <-> ATP + CoA + palmitolate  (endoplasmic reticulum)
   Genes: ACSL4 or ACSL3 or SLC27A2 or ACSL1 or ACSL5
   Evidence: PMID 8584017, 9784915, 10479480

11. Long-Chain-Fatty-Acid Coenzyme A Ligase, EC 6.2.1.3
   AMP + heptadecanoyl-CoA + PPi <-> ATP + CoA + margaric acid  (endoplasmic reticulum)
   Genes: ACSL4 or ACSL3 or SLC27A2 or ACSL1 or ACSL5

12. Long-Chain-Fatty-Acid Coenzyme A Ligase, EC 6.2.1.3
   (10Z)-heptadecenoic acid + ATP + CoA <-> (10Z)-heptadecenoyl-CoA + AMP + PPi  (endoplasmic reticulum)
   Genes: ACSL4 or ACSL3 or SLC27A2 or ACSL1 or ACSL5

13. Long-Chain-Fatty-Acid Coenzyme A Ligase, EC 6.2.1.3
   9-heptadecenoyl-CoA + AMP + PPi <-> 9-heptadecylenic acid + ATP + CoA  (endoplasmic reticulum)
   Genes: ACSL4 or ACSL3 or SLC27A2 or ACSL1 or ACSL5

14. Long-Chain-Fatty-Acid Coenzyme A Ligase, EC 6.2.1.3
   AMP + PPi + stearoyl-CoA <-> ATP + CoA + stearate  (endoplasmic reticulum)
   Genes: ACSL4 or ACOT2 or ACSL3 or SLC27A2 or ACSL1 or ACSL5
   Evidence: PMID 8584017

15. HMR_2959, EC 6.2.1.3
   ATP + CoA + oleate -> AMP + oleoyl-CoA + PPi  (endoplasmic reticulum)
   Genes: ACSL4 or ACSL3 or SLC27A2 or ACSL1 or ACSL5
   Evidence: PMID 8584017

16. Long-Chain-Fatty-Acid Coenzyme A Ligase, EC 6.2.1.3
   (9E)-octadecenoyl-CoA + AMP + PPi <-> ATP + CoA + elaidate  (endoplasmic reticulum)
   Genes: ACSL4 or ACSL3 or SLC27A2 or ACSL1 or ACSL5

17. Long-Chain-Fatty-Acid Coenzyme A Ligase, EC 6.2.1.3
   (13Z)-octadecenoic acid + ATP + CoA <-> (13Z)-octadecenoyl-CoA + AMP + PPi  (endoplasmic reticulum)
   Genes: ACSL4 or ACSL3 or SLC27A2 or ACSL1 or ACSL5

18. Long-Chain-Fatty-Acid Coenzyme A Ligase, EC 6.2.1.3
   AMP + cis-vaccenoyl-CoA + PPi <-> ATP + cis-vaccenic acid + CoA  (endoplasmic reticulum)
   Genes: ACSL4 or ACSL3 or SLC27A2 or ACSL1 or ACSL5

19. Long-Chain-Fatty-Acid Coenzyme A Ligase, EC 6.2.1.3
   (6Z,9Z)-octadecadienoic acid + ATP + CoA <-> (6Z,9Z)-octadecadienoyl-CoA + AMP + PPi  (endoplasmic reticulum)
   Genes: ACSL4 or ACSL3 or SLC27A2 or ACSL1 or ACSL5

20. Long-Chain-Fatty-Acid Coenzyme A Ligase, EC 6.2.1.3
   AMP + nonadecanoyl-CoA + PPi <-> ATP + CoA + nonadecylic acid  (endoplasmic reticulum)
   Genes: ACSL4 or ACSL3 or SLC27A2 or ACSL1 or ACSL5

21. Long-Chain-Fatty-Acid Coenzyme A Ligase, EC 6.2.1.3
   AMP + eicosanoyl-CoA + PPi <-> ATP + CoA + eicosanoate  (endoplasmic reticulum)
   Genes: ACSL4 or ACSL3 or SLC27A2 or ACSL1 or ACSL5

22. Long-Chain-Fatty-Acid Coenzyme A Ligase, EC 6.2.1.3
   (11Z)-eicosenoyl-CoA + AMP + PPi <-> ATP + cis-gondoic acid + CoA  (endoplasmic reticulum)
   Genes: ACSL4 or ACSL3 or SLC27A2 or ACSL1 or ACSL5

23. Long-Chain-Fatty-Acid Coenzyme A Ligase, EC 6.2.1.3
   (13Z)-eicosenoic acid + ATP + CoA <-> (13Z)-eicosenoyl-CoA + AMP + PPi  (endoplasmic reticulum)
   Genes: ACSL4 or ACSL3 or SLC27A2 or ACSL1 or ACSL5

24. Long-Chain-Fatty-Acid Coenzyme A Ligase, EC 6.2.1.3
   9-eicosenoic acid + ATP + CoA <-> 9-eicosenoyl-CoA + AMP + PPi  (endoplasmic reticulum)
   Genes: ACSL4 or ACSL3 or SLC27A2 or ACSL1 or ACSL5

25. Long-Chain-Fatty-Acid Coenzyme A Ligase, EC 6.2.1.3
   (8Z,11Z)-eicosadienoyl-CoA + AMP + PPi <-> 8,11-eicosadienoic acid + ATP + CoA  (endoplasmic reticulum)
   Genes: ACSL4 or ACSL3 or SLC27A2 or ACSL1 or ACSL5

26. Long-Chain-Fatty-Acid Coenzyme A Ligase, EC 6.2.1.3
   (5Z,8Z,11Z)-eicosatrienoyl-CoA + AMP + H+ + PPi <-> ATP + CoA + mead acid  (endoplasmic reticulum)
   Genes: ACSL4 or ACSL3 or SLC27A2 or ACSL1 or ACSL5

27. Long-Chain-Fatty-Acid Coenzyme A Ligase, EC 6.2.1.3
   AMP + heneicosanoyl-CoA + PPi <-> ATP + CoA + henicosanoic acid  (endoplasmic reticulum)
   Genes: ACSL4 or ACSL3 or SLC27A2 or ACSL1 or ACSL5

28. Long-Chain-Fatty-Acid Coenzyme A Ligase, EC 6.2.1.3
   AMP + docosanoyl-CoA + PPi <-> ATP + behenic acid + CoA  (endoplasmic reticulum)
   Genes: ACSL4 or ACSL3 or SLC27A2 or ACSL1 or ACSL5

29. Long-Chain-Fatty-Acid Coenzyme A Ligase, EC 6.2.1.3
   (13Z)-docosenoyl-CoA + AMP + PPi <-> ATP + cis-erucic acid + CoA  (endoplasmic reticulum)
   Genes: ACSL4 or ACSL3 or SLC27A2 or ACSL1 or ACSL5

30. Long-Chain-Fatty-Acid Coenzyme A Ligase, EC 6.2.1.3
   (11Z)-docosenoyl-CoA + AMP + PPi <-> ATP + cis-cetoleic acid + CoA  (endoplasmic reticulum)
   Genes: ACSL4 or ACSL3 or SLC27A2 or ACSL1 or ACSL5

31. Long-Chain-Fatty-Acid Coenzyme A Ligase, EC 6.2.1.3
   AMP + PPi + tricosanoyl-CoA <-> ATP + CoA + tricosanoic acid  (endoplasmic reticulum)
   Genes: ACSL4 or ACSL3 or SLC27A2 or ACSL1 or ACSL5

32. Long-Chain-Fatty-Acid Coenzyme A Ligase, EC 6.2.1.3
   AMP + PPi + tetracosanoyl-CoA <-> ATP + CoA + lignocerate  (endoplasmic reticulum)
   Genes: ACSL4 or ACSL3 or SLC27A2 or ACSL1 or ACSL5

33. Long-Chain-Fatty-Acid Coenzyme A Ligase, EC 6.2.1.3
   (15Z)-tetracosenoyl-CoA + AMP + PPi <-> ATP + CoA + nervonic acid  (endoplasmic reticulum)
   Genes: ACSL4 or ACSL3 or SLC27A2 or ACSL1 or ACSL5

34. Long-Chain-Fatty-Acid Coenzyme A Ligase, EC 6.2.1.3
   AMP + hexacosanoyl-CoA + PPi <-> ATP + cerotic acid + CoA  (endoplasmic reticulum)
   Genes: ACSL4 or ACSL3 or SLC27A2 or ACSL1 or ACSL5

35. Long-Chain-Fatty-Acid Coenzyme A Ligase, EC 6.2.1.3
   AMP + hexacosenoyl-CoA + PPi <-> ATP + CoA + ximenic acid  (endoplasmic reticulum)
   Genes: ACSL4 or ACSL3 or SLC27A2 or ACSL1 or ACSL5

36. HMR_2981, EC 6.2.1.3
   AMP + linolenoyl-CoA + PPi <-> ATP + CoA + linolenate  (endoplasmic reticulum)
   Genes: ACSL4 or ACSL3 or SLC27A2 or ACSL1 or ACSL5

37. Long-Chain-Fatty-Acid Coenzyme A Ligase, EC 6.2.1.3
   (6Z,9Z,12Z,15Z)-octadecatetraenoyl-CoA + AMP + PPi <-> ATP + CoA + stearidonic acid  (endoplasmic reticulum)
   Genes: ACSL4 or ACSL3 or SLC27A2 or ACSL1 or ACSL5

38. Long-Chain-Fatty-Acid Coenzyme A Ligase, EC 6.2.1.3
   (8Z,11Z,14Z,17Z)-eicosatetraenoyl-CoA + AMP + PPi <-> ATP + CoA + omega-3-arachidonic acid  (endoplasmic reticulum)
   Genes: ACSL4 or ACSL3 or SLC27A2 or ACSL1 or ACSL5

39. HMR_2984, EC 6.2.1.3
   (5Z,8Z,11Z,14Z,17Z)-eicosapentaenoyl-CoA + AMP + PPi <-> ATP + CoA + EPA  (endoplasmic reticulum)
   Genes: ACSL4 or ACSL3 or SLC27A2 or ACSL1 or ACSL5
   Evidence: PMID 10479480, 9784915

40. Long-Chain-Fatty-Acid Coenzyme A Ligase, EC 6.2.1.3
   (7Z,10Z,13Z,16Z,19Z)-docosapentaenoyl-CoA + AMP + PPi <-> ATP + CoA + DPA  (endoplasmic reticulum)
   Genes: ACSL4 or ACSL3 or SLC27A2 or ACSL1 or ACSL5

41. Long-Chain-Fatty-Acid Coenzyme A Ligase, EC 6.2.1.3
   (9Z,12Z,15Z,18Z,21Z)-TPA + ATP + CoA <-> (9Z,12Z,15Z,18Z,21Z)-tetracosapentaenoyl-CoA + AMP + PPi  (endoplasmic reticulum)
   Genes: ACSL4 or ACSL3 or SLC27A2 or ACSL1 or ACSL5

42. HMR_2987, EC 6.2.1.3
   (6Z,9Z,12Z,15Z,18Z,21Z)-THA + ATP + CoA <-> (6Z,9Z,12Z,15Z,18Z,21Z)-tetracosahexaenoyl-CoA + AMP + PPi  (endoplasmic reticulum)
   Genes: ACSL4 or ACSL3 or SLC27A2 or ACSL1 or ACSL5
   Evidence: PMID 9784915

43. Long-Chain-Fatty-Acid Coenzyme A Ligase, EC 6.2.1.3
   (4Z,7Z,10Z,13Z,16Z,19Z)-docosahexaenoyl-CoA + AMP + PPi <-> ATP + CoA + DHA  (endoplasmic reticulum)
   Genes: ACSL4 or ACSL3 or SLC27A2 or ACSL1 or ACSL5

44. Long-Chain-Fatty-Acid Coenzyme A Ligase, EC 6.2.1.3
   (11Z,14Z,17Z)-eicosatrienoic acid + ATP + CoA <-> (11Z,14Z,17Z)-eicosatrienoyl-CoA + AMP + PPi  (endoplasmic reticulum)
   Genes: ACSL4 or ACSL3 or SLC27A2 or ACSL1 or ACSL5

45. Long-Chain-Fatty-Acid Coenzyme A Ligase, EC 6.2.1.3
   13,16,19-docosatrienoic acid + ATP + CoA <-> 13,16,19-docosatrienoyl-CoA + AMP + PPi  (endoplasmic reticulum)
   Genes: ACSL4 or ACSL3 or SLC27A2 or ACSL1 or ACSL5

46. HMR_2991, EC 6.2.1.3
   AMP + linoleoyl-CoA + PPi <-> ATP + CoA + linoleate  (endoplasmic reticulum)
   Genes: ACSL4 or ACSL3 or SLC27A2 or ACSL1 or ACSL5
   Evidence: PMID 8584017

47. HMR_2992, EC 6.2.1.3
   AMP + gamma-linolenoyl-CoA + PPi <-> ATP + CoA + gamma-linolenate  (endoplasmic reticulum)
   Genes: ACSL4 or ACSL3 or SLC27A2 or ACSL1 or ACSL5
   Evidence: PMID 8584017

48. Long-Chain-Fatty-Acid Coenzyme A Ligase, EC 6.2.1.3
   AMP + dihomo-gamma-linolenoyl-CoA + PPi <-> ATP + CoA + dihomo-gamma-linolenate  (endoplasmic reticulum)
   Genes: ACSL4 or ACSL3 or SLC27A2 or ACSL1 or ACSL5

49. HMR_2996, EC 6.2.1.3
   AMP + arachidonyl-CoA + PPi <-> arachidonate + ATP + CoA  (endoplasmic reticulum)
   Genes: ACSL4 or ACSL3 or SLC27A2 or ACSL1 or ACSL5
   Evidence: PMID 8584017, 12525535, 11889465

50. Long-Chain-Fatty-Acid Coenzyme A Ligase, EC 6.2.1.3
   (7Z,10Z,13Z,16Z)-docosatetraenoyl-CoA + AMP + PPi <-> adrenic acid + ATP + CoA  (endoplasmic reticulum)
   Genes: ACSL4 or ACSL3 or SLC27A2 or ACSL1 or ACSL5

51. Long-Chain-Fatty-Acid Coenzyme A Ligase, EC 6.2.1.3
   (9Z,12Z,15Z,18Z)-TTA + ATP + CoA <-> (9Z,12Z,15Z,18Z)-tetracosatetraenoyl-CoA + AMP + PPi  (endoplasmic reticulum)
   Genes: ACSL4 or ACSL3 or SLC27A2 or ACSL1 or ACSL5

52. HMR_3000, EC 6.2.1.3
   (6Z,9Z,12Z,15Z,18Z)-TPA + ATP + CoA <-> (6Z,9Z,12Z,15Z,18Z)-tetracosapentaenoyl-CoA + AMP + PPi  (endoplasmic reticulum)
   Genes: ACSL4 or ACSL3 or SLC27A2 or ACSL1 or ACSL5
   Evidence: PMID 10479480, 9784915

53. Long-Chain-Fatty-Acid Coenzyme A Ligase, EC 6.2.1.3
   (4Z,7Z,10Z,13Z,16Z)-DPA + ATP + CoA <-> (4Z,7Z,10Z,13Z,16Z)-docosapentaenoyl-CoA + AMP + PPi  (endoplasmic reticulum)
   Genes: ACSL4 or ACSL3 or SLC27A2 or ACSL1 or ACSL5

54. Long-Chain-Fatty-Acid Coenzyme A Ligase, EC 6.2.1.3
   (11Z,14Z)-eicosadienoic acid + ATP + CoA <-> (11Z,14Z)-eicosadienoyl-CoA + AMP + PPi  (endoplasmic reticulum)
   Genes: ACSL4 or ACSL3 or SLC27A2 or ACSL1 or ACSL5

55. Long-Chain-Fatty-Acid Coenzyme A Ligase, EC 6.2.1.3
   (13Z,16Z)-docosadienoic acid + ATP + CoA <-> (13Z,16Z)-docosadienoyl-CoA + AMP + PPi  (endoplasmic reticulum)
   Genes: ACSL4 or ACSL3 or SLC27A2 or ACSL1 or ACSL5

Subsystem: Fatty acid activation (endoplasmic reticular)